Pan_Lac_Representatives-Multi (Chrats-Melkonian/mi_cheese): genome-scale metabolic model of an organism or community that the file does not name
File Pan_Lac_Representatives-Multi.sbml.xml in the GitHub repository Chrats-Melkonian/mi_cheese.
Model "sbml_model" (cbmpy_fbc_model) generated with CBMPy (0.7.21.660) on Tue, 24 Sep 2019 13:01:21.

The model has 1048 reactions, 1225 metabolites and 736 genes. Metabolites by compartment: C_c 615, cytosol 368, C_e 127, periplasm 115.

Subsystems (reactions, genes):
- MetaDraft reactions bigg1-eco: 431, 264
- MetaDraft reactions bigg2-lla: 311, 281
- Exchange: 191, 175
- MetaDraft reactions bigg2-bsu: 128, 73
- Transport: 106, 102
- MetaDraft reactions bigg1-saur: 78, 56
- MetaDraft reactions lab-lpl: 50, 63
- MetaDraft reactions bigg2-eco: 50, 27
- Amino Acid Metabolism: 28, 20
- Reactions with no subsystem: 25, 23
- Cofactor and Prosthetic Group Biosynthesis: 23, 13
- Carbohydrates and related molecules: 20, 12
- Lipids: 15, 2
- Glycerophospholipid Metabolism: 14, 3
- Nucleotides and nucleic acids: 14, 6
- Amino acids and related molecules: 14, 7
- Fatty Acid Synthesis: 13, 1
- Folate Metabolism: 12, 10
- Alternate Carbon Metabolism: 6, 6
- Cell Envelope Biosynthesis: 6, 3
- Nucleotide Salvage Pathways: 6, 3
- Arginine and Proline Metabolism: 6, 5
- Oxidative Phosphorylation: 6, 4
- Cell wall: 5, 8
- Methionine Metabolism: 5, 4
- Pyruvate metabolism: 5, 10
- Transport, Inner Membrane: 5, 4
- Vitamins Cofactor Biosynthesis: 4, 4
- Sterol Biosynthesis: 4, 4
- Riboflavin Metabolism: 4, 2
- Pyruvate Metabolism: 3, 3
- Other function: 3, 3
- Carbohydrate Metabolism: 2, 2
- Nitrogen Metabolism: 2, 3
- Central Metabolism: 2, 2
- Valine leucine and isoleucine metabolism: 2, 1
- Galactose metabolism: 2, 3
- Nucleotide Salvage Pathway: 2, 2
- Transport Extracellular: 2, 6
- Cysteine Metabolism: 2, 1
- Cplx Carb: 1, 2
- Putative Transporters: 1, 1
- Alanine and aspartate metabolism: 1, 1
- Glycolysis/Gluconeogenesis: 1, 1
- Glycerolipid Metabolism: 1, 1
- amino acid metabolism: 1, 1
- Energy Metabolism: 1, 1
- Alanine and Aspartate Metabolism: 1, 1
- GlycolysisGluconeogenesis: 1, 1